Pathway: Metabolic pathways - Xanthomonas sp. GW (part 5 of 8)
KEGG pathway xag01100
Organism: Xanthomonas sp. GW (Prokaryotes > Bacteria > other Gammaproteobacteria > Xanthomonas)
Derived from the reference map by orthology, which does not show that the pathway is active here.

Trehalose biosynthesis, D-glucose-1P => trehalose (module M00565, partly present)
4) Starch <=> Maltodextrin. Starch + n H2O <=> (n+1) Maltodextrin (R11261, EC 3.2.1.68). Catalysed by isoamylase: HEP73_00706, HEP73_02506.
5) Maltodextrin <=> 1-alpha-D-[(1->4)-alpha-D-Glucosyl](n-1)-alpha-D-glucopyranoside (R01824, EC 5.4.99.15). Catalysed by (1->4)-alpha-D-glucan 1-alpha-D-glucosylmutase: HEP73_00708.
6) 1-alpha-D-[(1->4)-alpha-D-Glucosyl](n-1)-alpha-D-glucopyranoside <=> alpha,alpha-Trehalose. 1-alpha-D-[(1->4)-alpha-D-Glucosyl](n-1)-alpha-D-glucopyranoside + H2O <=> alpha,alpha-Trehalose + Maltodextrin (R11256, EC 3.2.1.141). Catalysed by maltooligosyltrehalose trehalohydrolase: HEP73_00710.

Ornithine-ammonia cycle (module M00978, partly present)
1) Ammonia <=> L-Glutamine. ATP + L-Glutamate + Ammonia <=> ADP + Orthophosphate + L-Glutamine (R00253, EC 6.3.1.2). Catalysed by glutamine synthetase: HEP73_00244, HEP73_01663, HEP73_01665.
2) L-Glutamine <=> Carbamoyl phosphate. Reaction R00575 (carB, HEP73_02403), as in step 1 of module M00051.
3) Carbamoyl phosphate <=> L-Citrulline. Reaction R01398. No gene is listed for this step.
4) L-Citrulline <=> N-(L-Arginino)succinate. Reaction R01954 (HEP73_02671), as in step 7 of module M00845.
5) N-(L-Arginino)succinate <=> L-Arginine. Reaction R01086 (HEP73_02666), as in step 8 of module M00845.
6) L-Arginine <=> CO2 + Ammonia. L-Arginine + 2 H2O <=> L-Ornithine + CO2 + 2 Ammonia (R13308, EC 3.5.3.27). Catalysed by arginine dihydrolase: HEP73_01846.

GABA (gamma-Aminobutyrate) shunt (module M00027, partly present)
1) L-Glutamate <=> 4-Aminobutanoate. Reaction R00261. No gene is listed for this step.
2) 4-Aminobutanoate <=> Succinate semialdehyde. 4-Aminobutanoate + 2-Oxoglutarate <=> Succinate semialdehyde + L-Glutamate (R01648, EC 2.6.1.19). Catalysed by 4-aminobutyrate aminotransferase / (S)-3-amino-2-methylpropionate transaminase / 5-aminovalerate transaminase: HEP73_02582.
3) Succinate semialdehyde <=> Succinate. Succinate semialdehyde + NAD+ + H2O <=> Succinate + NADH + H+ (R00713, EC 1.2.1.16). Catalysed by succinate-semialdehyde dehydrogenase / glutarate-semialdehyde dehydrogenase: HEP73_01691. Alternatively: Succinate semialdehyde + NADP+ + H2O <=> Succinate + NADPH + H+ (R00714, EC 1.2.1.16, 1.2.1.79). Catalysed by succinate-semialdehyde dehydrogenase / glutarate-semialdehyde dehydrogenase: HEP73_01691.

C1-unit interconversion, prokaryotes (module M00140, partly present)
1) Tetrahydrofolate <=> 5,10-Methylenetetrahydrofolate. 5,10-Methylenetetrahydrofolate + Glycine + H2O <=> Tetrahydrofolate + L-Serine (R00945, EC 2.1.2.1). Catalysed by glycine hydroxymethyltransferase: glyA (HEP73_03582).
2) 5,10-Methylenetetrahydrofolate <=> 5,10-Methenyltetrahydrofolate. 5,10-Methylenetetrahydrofolate + NADP+ <=> 5,10-Methenyltetrahydrofolate + NADPH (R01220, EC 1.5.1.5). Catalysed by methylenetetrahydrofolate dehydrogenase (NADP+) / methenyltetrahydrofolate cyclohydrolase: HEP73_02059.
3) 5,10-Methenyltetrahydrofolate <=> 10-Formyltetrahydrofolate. 5,10-Methenyltetrahydrofolate + H2O <=> 10-Formyltetrahydrofolate + H+ (R01655, EC 3.5.4.9). Catalysed by methylenetetrahydrofolate dehydrogenase (NADP+) / methenyltetrahydrofolate cyclohydrolase: HEP73_02059.
4) 10-Formyltetrahydrofolate <=> Tetrahydrofolate. Reaction R00943. No gene is listed for this step.

Isoleucine biosynthesis, pyruvate => 2-oxobutanoate (module M00535, partly present)
1) Pyruvate <=> (R)-2-Methylmalate. Reaction R07399. No gene is listed for this step.
2) (R)-2-Methylmalate <=> 2-Methylmaleate. (R)-2-Methylmalate <=> 2-Methylmaleate + H2O (R03896, EC 4.2.1.35). Catalysed by 3-isopropylmalate/(R)-2-methylmalate dehydratase large subunit: HEP73_00898; 3-isopropylmalate/(R)-2-methylmalate dehydratase small subunit: HEP73_00896.
3) 2-Methylmaleate <=> D-erythro-3-Methylmalate. 2-Methylmaleate + H2O <=> D-erythro-3-Methylmalate (R03898, EC 4.2.1.35). Catalysed by 3-isopropylmalate/(R)-2-methylmalate dehydratase large subunit: HEP73_00898; 3-isopropylmalate/(R)-2-methylmalate dehydratase small subunit: HEP73_00896.
4) D-erythro-3-Methylmalate <=> 2-Oxobutanoate. 2-Oxobutanoate + CO2 + NADH + H+ <=> D-erythro-3-Methylmalate + NAD+ (R00994, EC 1.1.1.85). Catalysed by 3-isopropylmalate dehydrogenase: HEP73_00895.

Guanine ribonucleotide degradation, GMP => Urate (module M00959, partly present)
1) GMP <=> Guanosine. GMP + H2O <=> Guanosine + Orthophosphate (R01227, EC 3.1.3.5). Catalysed by 5'-nucleotidase: HEP73_01942; 5'/3'-nucleotidase: HEP73_02529.
2) Guanosine <=> Guanine. Guanosine + Orthophosphate <=> Guanine + alpha-D-Ribose 1-phosphate (R02147, EC 2.4.2.1). Catalysed by purine-nucleoside/S-methyl-5'-thioadenosine phosphorylase / adenosine deaminase: HEP73_01107.
3) Guanine <=> Xanthine. Reaction R01676. No gene is listed for this step.
4) Xanthine <=> Urate. Reaction R02103 (HEP73_01505, HEP73_01506, HEP73_01507), as in step 7 of module M00958.

Thiamine salvage pathway, HMP/HET => TMP (module M00899, partly present)
1) 5-(2-Hydroxyethyl)-4-methylthiazole <=> 4-Methyl-5-(2-phosphooxyethyl)thiazole. Reaction R04448. No gene is listed for this step.
2) New starting compound: 4-Amino-5-hydroxymethyl-2-methylpyrimidine <=> 4-Amino-2-methyl-5-(phosphooxymethyl)pyrimidine. ATP + 4-Amino-5-hydroxymethyl-2-methylpyrimidine <=> ADP + 4-Amino-2-methyl-5-(phosphooxymethyl)pyrimidine (R03471, EC 2.7.1.49). Catalysed by hydroxymethylpyrimidine/phosphomethylpyrimidine kinase: HEP73_02499.
3) 4-Amino-2-methyl-5-(phosphooxymethyl)pyrimidine <=> 4-Amino-5-hydroxymethyl-2-methylpyrimidine diphosphate. Reaction R04509 (HEP73_02499), as in step 7 of module M00127.
4) 4-Amino-5-hydroxymethyl-2-methylpyrimidine diphosphate + 4-Methyl-5-(2-phosphooxyethyl)thiazole <=> Thiamin monophosphate. 4-Amino-5-hydroxymethyl-2-methylpyrimidine diphosphate + 4-Methyl-5-(2-phosphooxyethyl)thiazole <=> Diphosphate + Thiamin monophosphate (R03223, EC 2.5.1.3). Catalysed by thiamine-phosphate pyrophosphorylase: HEP73_00943.

Serine biosynthesis, glycerate-3P => serine (module M00020, partly present)
1) 3-Phospho-D-glycerate <=> 3-Phosphonooxypyruvate. 3-Phospho-D-glycerate + NAD+ <=> 3-Phosphonooxypyruvate + NADH + H+ (R01513, EC 1.1.1.95). Catalysed by D-3-phosphoglycerate dehydrogenase / 2-oxoglutarate reductase: serA (HEP73_02422).
2) 3-Phosphonooxypyruvate <=> O-Phospho-L-serine. O-Phospho-L-serine + 2-Oxoglutarate <=> 3-Phosphonooxypyruvate + L-Glutamate (R04173, EC 2.6.1.52). Catalysed by phosphoserine aminotransferase: HEP73_02005.
3) O-Phospho-L-serine <=> L-Serine. Reaction R00582. No gene is listed for this step.

C10-C20 isoprenoid biosynthesis, bacteria (module M00364, partly present)
1) Dimethylallyl diphosphate + Isopentenyl diphosphate <=> Geranyl diphosphate. Dimethylallyl diphosphate + Isopentenyl diphosphate <=> Diphosphate + Geranyl diphosphate (R01658, EC 2.5.1.1). Catalysed by farnesyl diphosphate synthase: HEP73_02853.
2) Geranyl diphosphate + Isopentenyl diphosphate <=> trans,trans-Farnesyl diphosphate. Geranyl diphosphate + Isopentenyl diphosphate <=> Diphosphate + trans,trans-Farnesyl diphosphate (R02003, EC 2.5.1.10). Catalysed by farnesyl diphosphate synthase: HEP73_02853.
3) trans,trans-Farnesyl diphosphate + Isopentenyl diphosphate <=> Geranylgeranyl diphosphate. Reaction R02061. No gene is listed for this step.

UDP-GalNAcA biosynthesis, UDP-GlcNAc => UDP-GalNAcA (module M01036, partly present)
1) UDP-N-acetyl-alpha-D-glucosamine <=> UDP-N-acetyl-2-amino-2-deoxy-D-glucuronate. UDP-N-acetyl-alpha-D-glucosamine + 2 NAD+ + H2O <=> UDP-N-acetyl-2-amino-2-deoxy-D-glucuronate + 2 NADH + 2 H+ (R00421, EC 1.1.1.136). Catalysed by UDP-N-acetyl-D-glucosamine/UDP-N-acetyl-D-galactosamine dehydrogenase: HEP73_02558.
2) UDP-N-acetyl-2-amino-2-deoxy-D-glucuronate <=> UDP-N-acetyl-D-galactosaminuronic acid. Reaction R08706. No gene is listed for this step.
3) From the substrate of step 1: UDP-N-acetyl-alpha-D-glucosamine <=> UDP-N-acetyl-D-galactosamine. Reaction R00418. No gene is listed for this step.
4) UDP-N-acetyl-D-galactosamine <=> UDP-N-acetyl-D-galactosaminuronic acid. UDP-N-acetyl-D-galactosamine + 2 NAD+ + H2O <=> UDP-N-acetyl-D-galactosaminuronic acid + 2 NADH + 2 H+ (R06894, EC 1.1.1.-). Catalysed by UDP-N-acetyl-D-glucosamine/UDP-N-acetyl-D-galactosamine dehydrogenase: HEP73_02558.

Further reactions
- 3-Oxopropanoate <=> 3-Hydroxypropanoate. 3-Hydroxypropanoate + NADP+ <=> 3-Oxopropanoate + NADPH + H+ (R09289, EC 1.1.1.-). Catalysed by 3-hydroxypropanoate dehydrogenase: HEP73_03887.
- 3-Hydroxypropionyl-CoA <=> Propenoyl-CoA. 3-Hydroxypropionyl-CoA <=> Propenoyl-CoA + H2O (R03045, EC 4.2.1.17). Catalysed by 3-hydroxyacyl-CoA dehydrogenase / enoyl-CoA hydratase / 3-hydroxybutyryl-CoA epimerase: HEP73_02988.
- Propenoyl-CoA <=> Propanoyl-CoA. Propanoyl-CoA + NADP+ <=> Propenoyl-CoA + NADPH + H+ (R00919, EC 1.3.1.-). Catalysed by acrylyl-CoA reductase (NADPH): HEP73_03196.
- 2-Hydroxy-2,4-pentadienoate <=> 4-Hydroxy-2-oxopentanoate. 2-Hydroxy-2,4-pentadienoate + H2O <=> 4-Hydroxy-2-oxopentanoate (R02601, EC 4.2.1.80). Catalysed by 2-keto-4-pentenoate hydratase: HEP73_00084.
- 3-Oxo-OPC8-CoA <=> OPC6-CoA. OPC6-CoA + Acetyl-CoA <=> CoA + 3-Oxo-OPC8-CoA (R07891, EC 2.3.1.16). Catalysed by acetyl-CoA acyltransferase: fadA.
- 3-Oxo-OPC6-CoA <=> OPC4-CoA. OPC4-CoA + Acetyl-CoA <=> CoA + 3-Oxo-OPC6-CoA (R07895, EC 2.3.1.16). Catalysed by acetyl-CoA acyltransferase: fadA.
- 3-Oxo-OPC4-CoA <=> (+)-7-Isojasmonic acid CoA. (+)-7-Isojasmonic acid CoA + Acetyl-CoA <=> CoA + 3-Oxo-OPC4-CoA (R07899, EC 2.3.1.16). Catalysed by acetyl-CoA acyltransferase: fadA.
- Acetoacetyl-CoA <=> (R)-3-Hydroxybutanoyl-CoA. (R)-3-Hydroxybutanoyl-CoA + NADP+ <=> Acetoacetyl-CoA + NADPH + H+ (R01977, EC 1.1.1.36). Catalysed by acetoacetyl-CoA reductase: HEP73_00872, HEP73_01804.
- 2-Oxoglutarate <=> L-Glutamate. L-Glutamate + NADP+ + H2O <=> 2-Oxoglutarate + Ammonia + NADPH + H+ (R00248, EC 1.4.1.13). Catalysed by glutamate synthase (NADPH) large chain: gltB (HEP73_00198); glutamate synthase (NADPH) small chain: HEP73_00197.
- 5-Aminopentanoate <=> 5-Oxopentanoate. 5-Aminopentanoate + 2-Oxoglutarate <=> 5-Oxopentanoate + L-Glutamate (R02274, EC 2.6.1.48). Catalysed by 4-aminobutyrate aminotransferase / (S)-3-amino-2-methylpropionate transaminase / 5-aminovalerate transaminase: HEP73_02582.
- 5-Oxopentanoate <=> Glutarate. 5-Oxopentanoate + NAD+ + H2O <=> Glutarate + NADH + H+ (R02401, EC 1.2.1.20). Catalysed by succinate-semialdehyde dehydrogenase / glutarate-semialdehyde dehydrogenase: HEP73_01691.
- Glutaryl-CoA <=> Crotonoyl-CoA. Glutaryl-CoA + Electron-transferring flavoprotein <=> Crotonoyl-CoA + Reduced electron-transferring flavoprotein + CO2 (R02488, EC 1.3.8.6). Catalysed by glutaryl-CoA dehydrogenase: HEP73_01863.
- 1,4-Dihydroxy-2-naphthoyl-CoA <=> 1,4-Dihydroxy-2-naphthoate. 1,4-Dihydroxy-2-naphthoyl-CoA + H2O <=> 1,4-Dihydroxy-2-naphthoate + CoA (R07262, EC 3.1.2.28). Catalysed by 1,4-dihydroxy-2-naphthoyl-CoA hydrolase: HEP73_00238.
- L-Lysine <=> D-Lysine (R00460, EC 5.1.1.10). Catalysed by amino-acid racemase: ygeA (HEP73_02458).
- Delta1-Piperideine-2-carboxylate <=> L-Pipecolate. L-Pipecolate + NADP+ <=> Delta1-Piperideine-2-carboxylate + NADPH + H+ (R02203, EC 1.5.1.21). Catalysed by delta1-piperideine-2-carboxylate reductase: HEP73_02732.
- L-2-Aminoadipate 6-semialdehyde <=> L-2-Aminoadipate (R13037). Catalysed by L-aminoadipate-semialdehyde dehydrogenase: HEP73_02450.
- L-2-Aminoadipate <=> 2-Oxoadipate. L-2-Aminoadipate + 2-Oxoglutarate <=> 2-Oxoadipate + L-Glutamate (R01939, EC 2.6.1.39). Catalysed by 2-aminoadipate transaminase: HEP73_02406.
- 2-Oxoadipate <=> (R)-2-Hydroxyglutarate. 2-Oxoadipate + Oxygen <=> (R)-2-Hydroxyglutarate + CO2 (R13011, EC 1.13.11.93). Catalysed by 2-oxoadipate dioxygenase/decarboxylase: HEP73_00548.
- Hydroxypyruvate <=> D-Glycerate. D-Glycerate + NAD+ <=> Hydroxypyruvate + NADH + H+ (R01388, EC 1.1.1.81). Catalysed by glyoxylate/hydroxypyruvate/2-ketogluconate reductase: HEP73_02814.
- D-Glycerate <=> 2-Phospho-D-glycerate. D-Glycerate + ATP <=> 2-Phospho-D-glycerate + ADP (R08572, EC 2.7.1.165). Catalysed by glycerate 2-kinase: HEP73_00121.
- 2-Phosphoglycolate <=> Glycolate. 2-Phosphoglycolate + H2O <=> Glycolate + Orthophosphate (R01334, EC 3.1.3.18). Catalysed by phosphoglycolate phosphatase: HEP73_01027, HEP73_03700, HEP73_04052.
- Glyoxylate + L-Glutamate <=> 2-Oxoglutarate + Glycine. Glycine + 2-Oxoglutarate <=> Glyoxylate + L-Glutamate (R00372, EC 2.6.1.-). Catalysed by 2-aminoadipate transaminase: HEP73_02406.
- Glyoxylate <=> Glycine. L-Alanine + Glyoxylate <=> Pyruvate + Glycine (R00369, EC 2.6.1.-). Catalysed by 2-aminoadipate transaminase: HEP73_02406.
- Hydroxypyruvate <=> D-Glycerate. D-Glycerate + NADP+ <=> Hydroxypyruvate + NADPH + H+ (R01392, EC 1.1.1.79, 1.1.1.81). Catalysed by glyoxylate/hydroxypyruvate/2-ketogluconate reductase: HEP73_02814.
- Demethylmenaquinol <=> Menaquinol. Demethylmenaquinol + S-Adenosyl-L-methionine <=> Menaquinol + S-Adenosyl-L-homocysteine (R09736, EC 2.1.1.163). Catalysed by demethylmenaquinone methyltransferase / 2-methoxy-6-polyprenyl-1,4-benzoquinol methylase: ubiE.
- D-Xylulose <=> D-Xylulose 5-phosphate. ATP + D-Xylulose <=> ADP + D-Xylulose 5-phosphate (R01639, EC 2.7.1.17). Catalysed by xylulokinase: HEP73_02478.
- Cob(II)yrinate a,c diamide <=> Adenosyl cobyrinate a,c diamide. 2 ATP + 2 Cob(II)yrinate a,c diamide + [Reduced NADPH---hemoprotein reductase] <=> 2 Triphosphate + 2 Adenosyl cobyrinate a,c diamide + [Oxidized NADPH---hemoprotein reductase] (R12184, EC 2.5.1.17). Catalysed by cob(I)alamin adenosyltransferase: HEP73_03480.
- trans-Cinnamate <=> cis-3-(3-Carboxyethenyl)-3,5-cyclohexadiene-1,2-diol. trans-Cinnamate + Oxygen + NADH + H+ <=> cis-3-(3-Carboxyethenyl)-3,5-cyclohexadiene-1,2-diol + NAD+ (R06783, EC 1.14.12.19). Catalysed by 3-phenylpropionate/trans-cinnamate dioxygenase ferredoxin component: HEP73_01403.
- 5-Carboxy-2-pentenoyl-CoA <=> (3S)-3-Hydroxyadipyl-CoA. 5-Carboxy-2-pentenoyl-CoA + H2O <=> (3S)-3-Hydroxyadipyl-CoA (R06942, EC 4.2.1.17). Catalysed by 3-hydroxyacyl-CoA dehydrogenase / enoyl-CoA hydratase / 3-hydroxybutyryl-CoA epimerase: HEP73_02988.
- (3S)-3-Hydroxyadipyl-CoA <=> 3-Oxoadipyl-CoA. (3S)-3-Hydroxyadipyl-CoA + NAD+ <=> 3-Oxoadipyl-CoA + NADH + H+ (R06941, EC 1.1.1.35). Catalysed by 3-hydroxyacyl-CoA dehydrogenase / enoyl-CoA hydratase / 3-hydroxybutyryl-CoA epimerase: HEP73_02988.
- 3-Oxoadipyl-CoA <=> Succinyl-CoA. Succinyl-CoA + Acetyl-CoA <=> CoA + 3-Oxoadipyl-CoA (R00829, EC 2.3.1.16). Catalysed by acetyl-CoA acyltransferase: fadA.
- Coproporphyrin III <=> Fe-coproporphyrin III. Fe-coproporphyrin III + 2 H+ <=> Coproporphyrin III + Fe2+ (R11329, EC 4.99.1.9). Catalysed by protoporphyrin/coproporphyrin ferrochelatase: HEP73_04384.
- L-Galactose <=> L-Galactono-1,4-lactone. L-Galactose + NAD+ <=> L-Galactono-1,4-lactone + NADH + H+ (R07675, EC 1.1.1.122). Catalysed by D-threo-aldose 1-dehydrogenase: HEP73_04051.
- Pyruvate <=> L-Alanine. L-Alanine + 2-Oxoglutarate <=> Pyruvate + L-Glutamate (R00258, EC 2.6.1.2). Catalysed by alanine-synthesizing transaminase: HEP73_00864.
- Anthraniloyl-CoA <=> 2-Methylquinolin-4-ol. Anthraniloyl-CoA + 2 Malonyl-CoA <=> 2-Methylquinolin-4-ol + 3 CO2 + 3 CoA (R12049, EC 2.3.1.-). Catalysed by acyl carrier protein: HEP73_02580, acpP (HEP73_03247), acpC (HEP73_04218).
- Indoleglycerol phosphate <=> Indole. Indoleglycerol phosphate <=> Indole + D-Glyceraldehyde 3-phosphate (R02340, EC 4.2.1.20). Catalysed by tryptophan synthase alpha chain: HEP73_02802; tryptophan synthase beta chain: trpB.
- Acetate <=> Acetyl-CoA. ATP + Acetate + CoA <=> AMP + Diphosphate + Acetyl-CoA (R00235, EC 6.2.1.1). Catalysed by acetyl-CoA synthetase: acs_2 (HEP73_04308).
- L-Gulonate <=> L-Gulono-1,4-lactone. L-Gulono-1,4-lactone + H2O <=> L-Gulonate (R02933, EC 3.1.1.17). Catalysed by gluconolactonase: HEP73_04356.
- 5,10-Methylenetetrahydrofolate <=> 5-Methyltetrahydrofolate. 5-Methyltetrahydrofolate + NAD+ <=> 5,10-Methylenetetrahydrofolate + NADH + H+ (R07168, EC 1.5.1.54). Catalysed by methylenetetrahydrofolate reductase (NADH): HEP73_03538.
- Thiamin monophosphate <=> Thiamine. Thiamin monophosphate + H2O <=> Thiamine + Orthophosphate (R02135, EC 3.1.3.1). Catalysed by alkaline phosphatase: HEP73_02849.
- Isocitrate <=> Glyoxylate. Isocitrate <=> Succinate + Glyoxylate (R00479, EC 4.1.3.1). Catalysed by isocitrate/methylisocitrate lyase: aceA.
- L-Threonine <=> 2-Oxobutanoate. L-Threonine <=> 2-Oxobutanoate + Ammonia (R00996, EC 4.3.1.19). Catalysed by threonine dehydratase: HEP73_00439, HEP73_00901.
- (Gal)1 (GlcNAc)2 (S)1 <=> (Gal)1 (GlcNAc)1 (S)1. G13074 + H2O <=> G01391 + N-Acetyl-D-glucosamine (R07809, EC 3.2.1.52). Catalysed by hexosaminidase: HEP73_01267.
- (Gal)1 (GlcNAc)2 (S)2 <=> (Gal)1 (GlcNAc)1 (S)1. G13073 + H2O <=> G01391 + N-Acetyl-D-glucosamine 6-sulfate (R07810, EC 3.2.1.52). Catalysed by hexosaminidase: HEP73_01267.
- L-Tryptophan <=> 7-Chloro-L-tryptophan. L-Tryptophan + FADH2 + Cl- + Oxygen + H+ <=> 7-Chloro-L-tryptophan + FAD + 2 H2O (R09570, EC 1.14.19.9). Catalysed by tryptophan 7-halogenase: HEP73_00118, HEP73_02943, HEP73_04338.
- 7,8-Dihydroneopterin 3'-triphosphate <=> 6-Pyruvoyltetrahydropterin. 7,8-Dihydroneopterin 3'-triphosphate <=> 6-Pyruvoyltetrahydropterin + Triphosphate (R04286, EC 4.2.3.12). Catalysed by 6-pyruvoyltetrahydropterin/6-carboxytetrahydropterin synthase: HEP73_03694.
- (2R)-3-Sulfolactate <=> 3-Sulfopyruvate. (2R)-3-Sulfolactate + NAD+ <=> 3-Sulfopyruvate + NADH + H+ (R07136, EC 1.1.1.37). Catalysed by malate dehydrogenase: mdh.
- N-Acetylornithine <=> L-Ornithine. N-Acetylornithine + H2O <=> Acetate + L-Ornithine (R00669, EC 3.5.1.16). Catalysed by acetylornithine deacetylase: argE.
- L-Arginine <=> L-Ornithine + Urea. L-Arginine + H2O <=> L-Ornithine + Urea (R00551, EC 3.5.3.1). Catalysed by arginase: argI (HEP73_04131).
- 3-Oxopropanoate <=> Acetyl-CoA. 3-Oxopropanoate + CoA + NAD+ <=> Acetyl-CoA + CO2 + NADH + H+ (R00705, EC 1.2.1.18, 1.2.1.27). Catalysed by malonate-semialdehyde dehydrogenase (acetylating) / methylmalonate-semialdehyde dehydrogenase: HEP73_01650.
- 3-Oxopropanoate <=> Acetyl-CoA. 3-Oxopropanoate + CoA + NADP+ <=> Acetyl-CoA + CO2 + NADPH + H+ (R00706, EC 1.2.1.18). Catalysed by malonate-semialdehyde dehydrogenase (acetylating) / methylmalonate-semialdehyde dehydrogenase: HEP73_01650.
- (GalNAc)2 (GlcA)1 (S)1 <=> DWA-2. G13043 + H2O <=> DWA-2 + N-Acetylgalactosamine (R07824, EC 3.2.1.35). Catalysed by hyaluronoglucosaminidase: HEP73_00456.
- D-Galacturonate <=> D-Tagaturonate (R01983, EC 5.3.1.12). Catalysed by glucuronate isomerase: hrmI.
- Acetoacetate <=> (R)-3-Hydroxybutanoate. (R)-3-Hydroxybutanoate + NAD+ <=> Acetoacetate + NADH + H+ (R01361, EC 1.1.1.30). Catalysed by 3-hydroxybutyrate dehydrogenase: HEP73_02091.
- 1-Dephospho-KDO2-lipid A <=> 1-PEtN-KDO2-lipid A. Phosphatidylethanolamine + 1-Dephospho-KDO2-lipid A <=> Diacylglycerol + 1-PEtN-KDO2-lipid A (R12202, EC 2.7.8.43). Catalysed by lipid A ethanolaminephosphotransferase: HEP73_03126.
- 4'-Dephosphorylated 1-PEtN-KDO-lipid A <=> H. pylori KDO-lipid A. 4'-Dephosphorylated 1-PEtN-KDO-lipid A + H2O <=> H. pylori KDO-lipid A + (R)-3-(Tetradecanoyloxy)hexadecanoic acid (R12204, EC 3.1.1.-). Catalysed by lipid A 3-O-deacylase: HEP73_00768.
- L-Serine <=> Pyruvate. L-Serine <=> Pyruvate + Ammonia (R00220, EC 4.3.1.17, 4.3.1.19). Catalysed by L-serine dehydratase: sdaA (HEP73_01312); threonine dehydratase: HEP73_00439, HEP73_00901.
- 8-Amino-7-(carboxyamino)nonanoate <=> Dethiobiotin. 8-Amino-7-(carboxyamino)nonanoate + ATP <=> Dethiobiotin + ADP + Orthophosphate (R12934, EC 6.3.3.3). Catalysed by dethiobiotin synthetase: HEP73_03696.
- L-Histidine <=> Hercynine. L-Histidine + 3 S-Adenosyl-L-methionine + H+ <=> Hercynine + 3 S-Adenosyl-L-homocysteine (R01169, EC 2.1.1.44). Catalysed by L-histidine Nalpha-methyltransferase: HEP73_01099.
- S-Adenosyl-L-homocysteine <=> L-Homocysteine. S-Adenosyl-L-homocysteine + H2O <=> Adenosine + L-Homocysteine (R00192, EC 3.13.2.1). Catalysed by adenosylhomocysteinase: HEP73_03523.
- 1D-myo-Inositol 3-phosphate <=> myo-Inositol. 1D-myo-Inositol 3-phosphate + H2O <=> myo-Inositol + Orthophosphate (R01187, EC 3.1.3.25). Catalysed by myo-inositol-1(or 4)-monophosphatase: HEP73_02709.
- L-Arginine <=> Agmatine. L-Arginine <=> Agmatine + CO2 (R00566, EC 4.1.1.19). Catalysed by arginine decarboxylase: HEP73_00459.
- N-Acetylputrescine <=> N4-Acetylaminobutanal. N-Acetylputrescine + H2O + Oxygen <=> N4-Acetylaminobutanal + Ammonia + Hydrogen peroxide (R04025, EC 1.4.3.4). Catalysed by monoamine oxidase: HEP73_00935.
- gamma-L-Glutamylputrescine <=> gamma-Glutamyl-gamma-aminobutyraldehyde. gamma-L-Glutamylputrescine + H2O + Oxygen <=> gamma-Glutamyl-gamma-aminobutyraldehyde + Ammonia + Hydrogen peroxide (R07415, EC 1.4.3.-). Catalysed by gamma-glutamylputrescine oxidase: HEP73_01662.
- 6-Phospho-D-gluconate <=> 2-Dehydro-3-deoxy-6-phospho-D-gluconate. 6-Phospho-D-gluconate <=> 2-Dehydro-3-deoxy-6-phospho-D-gluconate + H2O (R02036, EC 4.2.1.12). Catalysed by phosphogluconate dehydratase: HEP73_02621.
- (S)-Malate <=> Pyruvate + CO2. (S)-Malate + NADP+ <=> Pyruvate + CO2 + NADPH + H+ (R00216, EC 1.1.1.40). Catalysed by malate dehydrogenase (oxaloacetate-decarboxylating)(NADP+): maeB (HEP73_00884).
- D-Galactose <=> alpha-D-Galactose (R10619, EC 5.1.3.3). Catalysed by aldose 1-epimerase: HEP73_03021.
- 2-Oxo-2,3-dihydrofuran-5-acetate <=> 3-Oxoadipate. 2-Oxo-2,3-dihydrofuran-5-acetate + H2O <=> 3-Oxoadipate (R02991, EC 3.1.1.24). Catalysed by 3-oxoadipate enol-lactonase: HEP73_00324.
- sn-Glycerol 3-phosphate <=> 1-Acyl-sn-glycerol 3-phosphate. sn-Glycerol 3-phosphate + Acyl-CoA <=> 1-Acyl-sn-glycerol 3-phosphate + CoA (R00851, EC 2.3.1.15). Catalysed by glycerol-3-phosphate O-acyltransferase: HEP73_04343.
- 1-Acyl-sn-glycerol 3-phosphate <=> Phosphatidate. Phosphatidate + CoA <=> 1-Acyl-sn-glycerol 3-phosphate + Acyl-CoA (R02241, EC 2.3.1.51). Catalysed by 1-acyl-sn-glycerol-3-phosphate acyltransferase: HEP73_04216.
- 1,2-Diacyl-sn-glycerol <=> Triacylglycerol. Triacylglycerol + CoA <=> 1,2-Diacyl-sn-glycerol + Acyl-CoA (R02251, EC 2.3.1.20). Catalysed by wax synthase / diacylglycerol O-acyltransferase: HEP73_01872.
- (S)-1-Pyrroline-5-carboxylate <=> L-Proline. L-Proline + NAD+ <=> (S)-1-Pyrroline-5-carboxylate + NADH + H+ (R01248, EC 1.5.1.2). Catalysed by pyrroline-5-carboxylate reductase: HEP73_01332.
- 3-(Methylthio)propanoyl-CoA <=> 3-(Methylthio)acryloyl-CoA. 3-(Methylthio)propanoyl-CoA + Acceptor <=> 3-(Methylthio)acryloyl-CoA + Reduced acceptor (R11130, EC 1.3.99.41). Catalysed by 3-(methylsulfanyl)propanoyl-CoA dehydrogenase: HEP73_01785.
- dTDP-4-oxo-6-deoxy-D-glucose <=> dTDP-4-amino-4,6-dideoxy-D-galactose. dTDP-4-amino-4,6-dideoxy-D-galactose + 2-Oxoglutarate <=> dTDP-4-oxo-6-deoxy-D-glucose + L-Glutamate (R04438, EC 2.6.1.59). Catalysed by dTDP-4-amino-4,6-dideoxygalactose transaminase: HEP73_03815.
- Prephenate <=> 3-(4-Hydroxyphenyl)pyruvate. Prephenate + NAD+ <=> 3-(4-Hydroxyphenyl)pyruvate + CO2 + NADH + H+ (R01728, EC 1.3.1.12). Catalysed by prephenate dehydrogenase: HEP73_01900.
- Prephenate <=> L-Arogenate. Oxaloacetate + L-Arogenate <=> L-Aspartate + Prephenate (R01731, EC 2.6.1.57). Catalysed by aromatic-amino-acid transaminase: HEP73_00026.
- Pectin <=> Pectate. Pectin + n H2O <=> n Methanol + Pectate (R02362, EC 3.1.1.11). Catalysed by pectinesterase: HEP73_02697.
- L-Ornithine <=> D-Ornithine (R00672, EC 5.1.1.10). Catalysed by amino-acid racemase: ygeA.
- L-Arogenate <=> L-Phenylalanine. L-Arogenate <=> L-Phenylalanine + H2O + CO2 (R00691, EC 4.2.1.51, 4.2.1.91). Catalysed by cyclohexadienyl dehydratase: pheC; chorismate mutase / prephenate dehydratase: pheA.
- O-Acetyl-L-serine + Hydrogen sulfide <=> L-Cysteine. O-Acetyl-L-serine + Hydrogen sulfide <=> L-Cysteine + Acetate (R00897, EC 2.5.1.47). Catalysed by cysteine synthase: cysK (HEP73_01039), HEP73_03709.
- Methanol <=> Formaldehyde. Methanol + 2 Ferricytochrome cL <=> Formaldehyde + 2 Ferrocytochrome cL + 2 H+ (R01146, EC 1.1.2.10). Catalysed by lanthanide-dependent methanol dehydrogenase: HEP73_00749.
- Starch <=> D-Glucose 1-phosphate. Starch + Orthophosphate <=> Amylose + D-Glucose 1-phosphate (R02111, EC 2.4.1.1). Catalysed by 4-alpha-glucanotransferase: HEP73_00709.
- D-Glucose 1-phosphate <=> D-Glucose 6-phosphate (R08639, EC 5.4.2.2). Catalysed by phosphomannomutase / phosphoglucomutase: HEP73_00472, xanA.
- UDP-N-acetyl-alpha-D-glucosamine <=> UDP-N-acetyl-D-mannosamine (R00420, EC 5.1.3.14). Catalysed by UDP-N-acetylglucosamine 2-epimerase (non-hydrolysing): HEP73_03599.
- Hexadecanoic acid <=> Palmitoyl-CoA. ATP + Hexadecanoic acid + CoA <=> AMP + Palmitoyl-CoA + Diphosphate (R01280, EC 6.2.1.3). Catalysed by long-chain-fatty-acid---CoA ligase: HEP73_02390.
- Ubiquinone + NADH + H+ => Ubiquinol + NAD+. Ubiquinone + NADH + H+ + 4 H+ <=> Ubiquinol + NAD+ + 4 H+ (R11945, EC 7.1.1.2). Catalysed by NADH-quinone oxidoreductase subunit A: nuoA (HEP73_02794); NADH-quinone oxidoreductase subunit B: nuoB (HEP73_02793); NADH-quinone oxidoreductase subunit D: nuoD (HEP73_02791); NADH-quinone oxidoreductase subunit E: nuoE (HEP73_02790); NADH-quinone oxidoreductase subunit F: HEP73_02789; NADH-quinone oxidoreductase subunit G: HEP73_02788; NADH-quinone oxidoreductase subunit H: nuoH (HEP73_02787); NADH-quinone oxidoreductase subunit I: nuoI (HEP73_02786); NADH-quinone oxidoreductase subunit J: HEP73_02785; NADH-quinone oxidoreductase subunit K: nuoK (HEP73_02784); NADH-quinone oxidoreductase subunit L: HEP73_02783; NADH-quinone oxidoreductase subunit M: HEP73_02782; NADH-quinone oxidoreductase subunit N: HEP73_02781.
- D-Ribose 5-phosphate <=> 5-Phospho-alpha-D-ribose 1-diphosphate. ATP + D-Ribose 5-phosphate <=> AMP + 5-Phospho-alpha-D-ribose 1-diphosphate (R01049, EC 2.7.6.1). Catalysed by ribose-phosphate pyrophosphokinase: prsA (HEP73_03410).
- 2-Oxoadipate <=> Glutaryl-CoA. 2-Oxoadipate + CoA + NAD+ <=> Glutaryl-CoA + CO2 + NADH + H+ (R01933, EC 1.2.1.-). Catalysed by dihydrolipoyl dehydrogenase: HEP73_01908, lpdA; 2-oxoglutarate dehydrogenase E2 component (dihydrolipoamide succinyltransferase): HEP73_01909.
- Malonyl-[acyl-carrier protein] + Hexadecanoyl-[acp] <=> 3-Oxostearoyl-[acp]. Hexadecanoyl-[acp] + Malonyl-[acyl-carrier protein] <=> 3-Oxostearoyl-[acp] + Acyl-carrier protein + CO2 (R07762, EC 2.3.1.179, 2.3.1.41). Catalysed by 3-oxoacyl-[acyl-carrier-protein] synthase I: HEP73_03706, HEP73_04201; 3-oxoacyl-[acyl-carrier-protein] synthase II: fabF.
- 3-Oxostearoyl-[acp] <=> (3R)-3-Hydroxyoctadecanoyl-[acyl-carrier protein]. 3-Oxostearoyl-[acp] + NADPH + H+ <=> (3R)-3-Hydroxyoctadecanoyl-[acyl-carrier protein] + NADP+ (R07763, EC 1.1.1.100). Catalysed by 3-oxoacyl-[acyl-carrier protein] reductase: HEP73_00443, HEP73_03148, fabG, HEP73_04208.
- (3R)-3-Hydroxyoctadecanoyl-[acyl-carrier protein] <=> (2E)-Octadecenoyl-[acp]. (3R)-3-Hydroxyoctadecanoyl-[acyl-carrier protein] <=> (2E)-Octadecenoyl-[acp] + H2O (R07764, EC 2.3.1.-, 4.2.1.-). Catalysed by 3-hydroxyacyl-[acyl-carrier-protein] dehydratase: HEP73_01565.
- Retinol <=> Retinal. Retinol + NAD+ <=> Retinal + NADH + H+ (R02124, EC 1.1.1.1). Catalysed by S-(hydroxymethyl)glutathione dehydrogenase / alcohol dehydrogenase: adhC (HEP73_00753), HEP73_00832; alcohol dehydrogenase, propanol-preferring: HEP73_00032.
- CoA <=> Acyl-carrier protein. CoA + Apo-[acyl-carrier protein] <=> Adenosine 3',5'-bisphosphate + Acyl-carrier protein (R01625, EC 2.7.8.-). Catalysed by 4'-phosphopantetheinyl transferase: HEP73_04300.
- Pantetheine 4'-phosphate <=> Dephospho-CoA. Dephospho-CoA + H2O <=> Pantetheine 4'-phosphate + AMP (R03036, EC 3.6.1.9). Catalysed by nucleoside triphosphate diphosphatase: HEP73_01277.
- (S)-3-Hydroxybutanoyl-CoA <=> (R)-3-Hydroxybutanoyl-CoA (R03276, EC 5.1.2.3). Catalysed by 3-hydroxyacyl-CoA dehydrogenase / enoyl-CoA hydratase / 3-hydroxybutyryl-CoA epimerase: HEP73_02988.
- (R)-3-Hydroxybutanoyl-CoA <=> Poly-beta-hydroxybutyrate. n (R)-3-Hydroxybutanoyl-CoA <=> Poly-beta-hydroxybutyrate + n CoA (R04254, EC 2.3.1.304). Catalysed by poly[(R)-3-hydroxyalkanoate] polymerase subunit PhaC: HEP73_02094; poly[(R)-3-hydroxyalkanoate] polymerase subunit PhaE: HEP73_02093.
- Poly-beta-hydroxybutyrate <=> (R)-3-((R)-3-Hydroxybutanoyloxy)butanoate. Poly-beta-hydroxybutyrate + H2O <=> Poly[(R)-3-hydroxybutanoate]x + (R)-3-((R)-3-Hydroxybutanoyloxy)butanoate (R05118, EC 3.1.1.75). Catalysed by poly(3-hydroxybutyrate) depolymerase: HEP73_01556.
- Crotonoyl-CoA <=> Butanoyl-CoA. Butanoyl-CoA + NAD+ <=> Crotonoyl-CoA + NADH + H+ (R01171, EC 1.3.1.44). Catalysed by enoyl-[acyl-carrier protein] reductase / trans-2-enoyl-CoA reductase (NAD+): HEP73_00047.
- 3-Oxopropanoate <=> beta-Alanine. L-Alanine + 3-Oxopropanoate <=> Pyruvate + beta-Alanine (R00907, EC 2.6.1.18). Catalysed by beta-alanine--pyruvate transaminase: HEP73_01652.
